v1 (niazchebuet/mazie_CH): Sphingolipid metabolism (part 2 of 2)
Organism: Zea mays
43 reactions and 36 genes.
The model file names no subsystems; reactions are grouped by the subsystem or pathway that their identifiers have in BiGG, VMH, KEGG or MetaCyc, so a group may be only a fragment of its pathway.

33. rxn07109 (R06519[q])
   Oxygen + Donor-H2 + Dihydroceramide => 2 H2O + Acceptor + N-Acylsphingosine  ( Mesophyll plastid)
   Genes: LOC100501810 [GRMZM2G062151] or AC209987.4_FG002 or LOC100501810 [GRMZM2G062151] or LOC103635008 [GRMZM2G075161] or LOC100501810 [GRMZM2G062151] or LOC100194166 [GRMZM2G159353] or LOC100501810 [GRMZM2G062151] or LOC103636404 [GRMZM2G470442] or LOC100501810 [GRMZM2G062151] or LOC100384722 [GRMZM2G143235] or LOC100501810 [GRMZM2G062151] or LOC100193331 [GRMZM2G103773] or LOC100501810 [GRMZM2G062151] or LOC100281654 [GRMZM2G140915] or LOC100501810 [GRMZM2G062151] or GRMZM2G058925 or LOC100501810 [GRMZM2G062151] or LOC100280087 [GRMZM2G015542] or LOC100501810 [GRMZM2G062151] or LOC103638801 [GRMZM2G013956] or LOC100501810 [GRMZM2G062151] or LOC103632819 [GRMZM2G431288] or LOC100501810 [GRMZM2G062151] or GRMZM2G013357 or LOC100501810 [GRMZM2G062151] or LOC100193602 [GRMZM2G057086] or LOC100501810 [GRMZM2G062151] or LOC100272666 [GRMZM2G012391] or LOC100501810 [GRMZM2G062151] or LOC100126887 [GRMZM2G167986] or LOC100501810 [GRMZM2G062151] or LOC100501739 [GRMZM2G013082] or LOC100501810 [GRMZM2G062151] or LOC100273063 [GRMZM2G070109] or LOC100501810 [GRMZM2G062151] or LOC100273463 [GRMZM2G350020] or LOC100501810 [GRMZM2G062151] or AC205536.3_FG003 or LOC100501810 [GRMZM2G062151] or LOC100191305 [GRMZM2G004161] or LOC100501810 [GRMZM2G062151] or LOC103646156 [GRMZM2G078373] or LOC100501810 [GRMZM2G062151] or AC210173.4_FG005 or LOC100501810 [GRMZM2G062151] or GRMZM2G012966 or AC209987.4_FG002 or LOC103635008 [GRMZM2G075161] or AC209987.4_FG002 or LOC100194166 [GRMZM2G159353] or AC209987.4_FG002 or LOC103636404 [GRMZM2G470442] or AC209987.4_FG002 or LOC100384722 [GRMZM2G143235] or AC209987.4_FG002 or LOC100193331 [GRMZM2G103773] or AC209987.4_FG002 or LOC100281654 [GRMZM2G140915] or AC209987.4_FG002 or GRMZM2G058925 or AC209987.4_FG002 or LOC100280087 [GRMZM2G015542] or AC209987.4_FG002 or LOC103638801 [GRMZM2G013956] or AC209987.4_FG002 or LOC103632819 [GRMZM2G431288] or AC209987.4_FG002 or GRMZM2G013357 or AC209987.4_FG002 or LOC100193602 [GRMZM2G057086] or AC209987.4_FG002 or LOC100272666 [GRMZM2G012391] or AC209987.4_FG002 or LOC100126887 [GRMZM2G167986] or AC209987.4_FG002 or LOC100501739 [GRMZM2G013082] or AC209987.4_FG002 or LOC100273063 [GRMZM2G070109] or AC209987.4_FG002 or LOC100273463 [GRMZM2G350020] or AC209987.4_FG002 or AC205536.3_FG003 or AC209987.4_FG002 or LOC100191305 [GRMZM2G004161] or AC209987.4_FG002 or LOC103646156 [GRMZM2G078373] or AC209987.4_FG002 or AC210173.4_FG005 or AC209987.4_FG002 or GRMZM2G012966 or LOC103635008 [GRMZM2G075161] or LOC100194166 [GRMZM2G159353] or LOC103635008 [GRMZM2G075161] or LOC103636404 [GRMZM2G470442] or LOC103635008 [GRMZM2G075161] or LOC100384722 [GRMZM2G143235] or LOC103635008 [GRMZM2G075161] or LOC100193331 [GRMZM2G103773] or LOC103635008 [GRMZM2G075161] or LOC100281654 [GRMZM2G140915] or LOC103635008 [GRMZM2G075161] or GRMZM2G058925 or LOC103635008 [GRMZM2G075161] or LOC100280087 [GRMZM2G015542] or LOC103635008 [GRMZM2G075161] or LOC103638801 [GRMZM2G013956] or LOC103635008 [GRMZM2G075161] or LOC103632819 [GRMZM2G431288] or LOC103635008 [GRMZM2G075161] or GRMZM2G013357 or LOC103635008 [GRMZM2G075161] or LOC100193602 [GRMZM2G057086] or LOC103635008 [GRMZM2G075161] or LOC100272666 [GRMZM2G012391] or LOC103635008 [GRMZM2G075161] or LOC100126887 [GRMZM2G167986] or LOC103635008 [GRMZM2G075161] or LOC100501739 [GRMZM2G013082] or LOC103635008 [GRMZM2G075161] or LOC100273063 [GRMZM2G070109] or LOC103635008 [GRMZM2G075161] or LOC100273463 [GRMZM2G350020] or LOC103635008 [GRMZM2G075161] or AC205536.3_FG003 or LOC103635008 [GRMZM2G075161] or LOC100191305 [GRMZM2G004161] or LOC103635008 [GRMZM2G075161] or LOC103646156 [GRMZM2G078373] or LOC103635008 [GRMZM2G075161] or AC210173.4_FG005 or LOC103635008 [GRMZM2G075161] or GRMZM2G012966 or LOC100194166 [GRMZM2G159353] or LOC103636404 [GRMZM2G470442] or LOC100194166 [GRMZM2G159353] or LOC100384722 [GRMZM2G143235] or LOC100194166 [GRMZM2G159353] or LOC100193331 [GRMZM2G103773] or LOC100194166 [GRMZM2G159353] or LOC100281654 [GRMZM2G140915] or LOC100194166 [GRMZM2G159353] or GRMZM2G058925 or LOC100194166 [GRMZM2G159353] or LOC100280087 [GRMZM2G015542] or LOC100194166 [GRMZM2G159353] or LOC103638801 [GRMZM2G013956] or LOC100194166 [GRMZM2G159353] or LOC103632819 [GRMZM2G431288] or LOC100194166 [GRMZM2G159353] or GRMZM2G013357 or LOC100194166 [GRMZM2G159353] or LOC100193602 [GRMZM2G057086] or LOC100194166 [GRMZM2G159353] or LOC100272666 [GRMZM2G012391] or LOC100194166 [GRMZM2G159353] or LOC100126887 [GRMZM2G167986] or LOC100194166 [GRMZM2G159353] or LOC100501739 [GRMZM2G013082] or LOC100194166 [GRMZM2G159353] or LOC100273063 [GRMZM2G070109] or LOC100194166 [GRMZM2G159353] or LOC100273463 [GRMZM2G350020] or LOC100194166 [GRMZM2G159353] or AC205536.3_FG003 or LOC100194166 [GRMZM2G159353] or LOC100191305 [GRMZM2G004161] or LOC100194166 [GRMZM2G159353] or LOC103646156 [GRMZM2G078373] or LOC100194166 [GRMZM2G159353] or AC210173.4_FG005 or LOC100194166 [GRMZM2G159353] or GRMZM2G012966 or LOC103636404 [GRMZM2G470442] or LOC100384722 [GRMZM2G143235] or LOC103636404 [GRMZM2G470442] or LOC100193331 [GRMZM2G103773] or LOC103636404 [GRMZM2G470442] or LOC100281654 [GRMZM2G140915] or LOC103636404 [GRMZM2G470442] or GRMZM2G058925 or LOC103636404 [GRMZM2G470442] or LOC100280087 [GRMZM2G015542] or LOC103636404 [GRMZM2G470442] or LOC103638801 [GRMZM2G013956] or LOC103636404 [GRMZM2G470442] or LOC103632819 [GRMZM2G431288] or LOC103636404 [GRMZM2G470442] or GRMZM2G013357 or LOC103636404 [GRMZM2G470442] or LOC100193602 [GRMZM2G057086] or LOC103636404 [GRMZM2G470442] or LOC100272666 [GRMZM2G012391] or LOC103636404 [GRMZM2G470442] or LOC100126887 [GRMZM2G167986] or LOC103636404 [GRMZM2G470442] or LOC100501739 [GRMZM2G013082] or LOC103636404 [GRMZM2G470442] or LOC100273063 [GRMZM2G070109] or LOC103636404 [GRMZM2G470442] or LOC100273463 [GRMZM2G350020] or LOC103636404 [GRMZM2G470442] or AC205536.3_FG003 or LOC103636404 [GRMZM2G470442] or LOC100191305 [GRMZM2G004161] or LOC103636404 [GRMZM2G470442] or LOC103646156 [GRMZM2G078373] or LOC103636404 [GRMZM2G470442] or AC210173.4_FG005 or LOC103636404 [GRMZM2G470442] or GRMZM2G012966 or LOC100384722 [GRMZM2G143235] or LOC100193331 [GRMZM2G103773] or LOC100384722 [GRMZM2G143235] or LOC100281654 [GRMZM2G140915] or LOC100384722 [GRMZM2G143235] or GRMZM2G058925 or LOC100384722 [GRMZM2G143235] or LOC100280087 [GRMZM2G015542] or LOC100384722 [GRMZM2G143235] or LOC103638801 [GRMZM2G013956] or LOC100384722 [GRMZM2G143235] or LOC103632819 [GRMZM2G431288] or LOC100384722 [GRMZM2G143235] or GRMZM2G013357 or LOC100384722 [GRMZM2G143235] or LOC100193602 [GRMZM2G057086] or LOC100384722 [GRMZM2G143235] or LOC100272666 [GRMZM2G012391] or LOC100384722 [GRMZM2G143235] or LOC100126887 [GRMZM2G167986] or LOC100384722 [GRMZM2G143235] or LOC100501739 [GRMZM2G013082] or LOC100384722 [GRMZM2G143235] or LOC100273063 [GRMZM2G070109] or LOC100384722 [GRMZM2G143235] or LOC100273463 [GRMZM2G350020] or LOC100384722 [GRMZM2G143235] or AC205536.3_FG003 or LOC100384722 [GRMZM2G143235] or LOC100191305 [GRMZM2G004161] or LOC100384722 [GRMZM2G143235] or LOC103646156 [GRMZM2G078373] or LOC100384722 [GRMZM2G143235] or AC210173.4_FG005 or LOC100384722 [GRMZM2G143235] or GRMZM2G012966 or LOC100193331 [GRMZM2G103773] or LOC100281654 [GRMZM2G140915] or LOC100193331 [GRMZM2G103773] or GRMZM2G058925 or LOC100193331 [GRMZM2G103773] or LOC100280087 [GRMZM2G015542] or LOC100193331 [GRMZM2G103773] or LOC103638801 [GRMZM2G013956] or LOC100193331 [GRMZM2G103773] or LOC103632819 [GRMZM2G431288] or LOC100193331 [GRMZM2G103773] or GRMZM2G013357 or LOC100193331 [GRMZM2G103773] or LOC100193602 [GRMZM2G057086] or LOC100193331 [GRMZM2G103773] or LOC100272666 [GRMZM2G012391] or LOC100193331 [GRMZM2G103773] or LOC100126887 [GRMZM2G167986] or LOC100193331 [GRMZM2G103773] or LOC100501739 [GRMZM2G013082] or LOC100193331 [GRMZM2G103773] or LOC100273063 [GRMZM2G070109] or LOC100193331 [GRMZM2G103773] or LOC100273463 [GRMZM2G350020] or LOC100193331 [GRMZM2G103773] or AC205536.3_FG003 or LOC100193331 [GRMZM2G103773] or LOC100191305 [GRMZM2G004161] or LOC100193331 [GRMZM2G103773] or LOC103646156 [GRMZM2G078373] or LOC100193331 [GRMZM2G103773] or AC210173.4_FG005 or LOC100193331 [GRMZM2G103773] or GRMZM2G012966 or LOC100281654 [GRMZM2G140915] or GRMZM2G058925 or LOC100281654 [GRMZM2G140915] or LOC100280087 [GRMZM2G015542] or LOC100281654 [GRMZM2G140915] or LOC103638801 [GRMZM2G013956] or LOC100281654 [GRMZM2G140915] or LOC103632819 [GRMZM2G431288] or LOC100281654 [GRMZM2G140915] or GRMZM2G013357 or LOC100281654 [GRMZM2G140915] or LOC100193602 [GRMZM2G057086] or LOC100281654 [GRMZM2G140915] or LOC100272666 [GRMZM2G012391] or LOC100281654 [GRMZM2G140915] or LOC100126887 [GRMZM2G167986] or LOC100281654 [GRMZM2G140915] or LOC100501739 [GRMZM2G013082] or LOC100281654 [GRMZM2G140915] or LOC100273063 [GRMZM2G070109] or LOC100281654 [GRMZM2G140915] or LOC100273463 [GRMZM2G350020] or LOC100281654 [GRMZM2G140915] or AC205536.3_FG003 or LOC100281654 [GRMZM2G140915] or LOC100191305 [GRMZM2G004161] or LOC100281654 [GRMZM2G140915] or LOC103646156 [GRMZM2G078373] or LOC100281654 [GRMZM2G140915] or AC210173.4_FG005 or LOC100281654 [GRMZM2G140915] or GRMZM2G012966 or GRMZM2G058925 or LOC100280087 [GRMZM2G015542] or GRMZM2G058925 or LOC103638801 [GRMZM2G013956] or GRMZM2G058925 or LOC103632819 [GRMZM2G431288] or GRMZM2G058925 or GRMZM2G013357 or GRMZM2G058925 or LOC100193602 [GRMZM2G057086] or GRMZM2G058925 or LOC100272666 [GRMZM2G012391] or GRMZM2G058925 or LOC100126887 [GRMZM2G167986] or GRMZM2G058925 or LOC100501739 [GRMZM2G013082] or GRMZM2G058925 or LOC100273063 [GRMZM2G070109] or GRMZM2G058925 or LOC100273463 [GRMZM2G350020] or GRMZM2G058925 or AC205536.3_FG003 or GRMZM2G058925 or LOC100191305 [GRMZM2G004161] or GRMZM2G058925 or LOC103646156 [GRMZM2G078373] or GRMZM2G058925 or AC210173.4_FG005 or GRMZM2G058925 or GRMZM2G012966 or LOC100280087 [GRMZM2G015542] or LOC103638801 [GRMZM2G013956] or LOC100280087 [GRMZM2G015542] or LOC103632819 [GRMZM2G431288] or LOC100280087 [GRMZM2G015542] or GRMZM2G013357 or LOC100280087 [GRMZM2G015542] or LOC100193602 [GRMZM2G057086] or LOC100280087 [GRMZM2G015542] or LOC100272666 [GRMZM2G012391] or LOC100280087 [GRMZM2G015542] or LOC100126887 [GRMZM2G167986] or LOC100280087 [GRMZM2G015542] or LOC100501739 [GRMZM2G013082] or LOC100280087 [GRMZM2G015542] or LOC100273063 [GRMZM2G070109] or LOC100280087 [GRMZM2G015542] or LOC100273463 [GRMZM2G350020] or LOC100280087 [GRMZM2G015542] or AC205536.3_FG003 or LOC100280087 [GRMZM2G015542] or LOC100191305 [GRMZM2G004161] or LOC100280087 [GRMZM2G015542] or LOC103646156 [GRMZM2G078373] or LOC100280087 [GRMZM2G015542] or AC210173.4_FG005 or LOC100280087 [GRMZM2G015542] or GRMZM2G012966 or LOC103638801 [GRMZM2G013956] or LOC103632819 [GRMZM2G431288] or LOC103638801 [GRMZM2G013956] or GRMZM2G013357 or LOC103638801 [GRMZM2G013956] or LOC100193602 [GRMZM2G057086] or LOC103638801 [GRMZM2G013956] or LOC100272666 [GRMZM2G012391] or LOC103638801 [GRMZM2G013956] or LOC100126887 [GRMZM2G167986] or LOC103638801 [GRMZM2G013956] or LOC100501739 [GRMZM2G013082] or LOC103638801 [GRMZM2G013956] or LOC100273063 [GRMZM2G070109] or LOC103638801 [GRMZM2G013956] or LOC100273463 [GRMZM2G350020] or LOC103638801 [GRMZM2G013956] or AC205536.3_FG003 or LOC103638801 [GRMZM2G013956] or LOC100191305 [GRMZM2G004161] or LOC103638801 [GRMZM2G013956] or LOC103646156 [GRMZM2G078373] or LOC103638801 [GRMZM2G013956] or AC210173.4_FG005 or LOC103638801 [GRMZM2G013956] or GRMZM2G012966 or LOC103632819 [GRMZM2G431288] or GRMZM2G013357 or LOC103632819 [GRMZM2G431288] or LOC100193602 [GRMZM2G057086] or LOC103632819 [GRMZM2G431288] or LOC100272666 [GRMZM2G012391] or LOC103632819 [GRMZM2G431288] or LOC100126887 [GRMZM2G167986] or LOC103632819 [GRMZM2G431288] or LOC100501739 [GRMZM2G013082] or LOC103632819 [GRMZM2G431288] or LOC100273063 [GRMZM2G070109] or LOC103632819 [GRMZM2G431288] or LOC100273463 [GRMZM2G350020] or LOC103632819 [GRMZM2G431288] or AC205536.3_FG003 or LOC103632819 [GRMZM2G431288] or LOC100191305 [GRMZM2G004161] or LOC103632819 [GRMZM2G431288] or LOC103646156 [GRMZM2G078373] or LOC103632819 [GRMZM2G431288] or AC210173.4_FG005 or LOC103632819 [GRMZM2G431288] or GRMZM2G012966 or GRMZM2G013357 or LOC100193602 [GRMZM2G057086] or GRMZM2G013357 or LOC100272666 [GRMZM2G012391] or GRMZM2G013357 or LOC100126887 [GRMZM2G167986] or GRMZM2G013357 or LOC100501739 [GRMZM2G013082] or GRMZM2G013357 or LOC100273063 [GRMZM2G070109] or GRMZM2G013357 or LOC100273463 [GRMZM2G350020] or GRMZM2G013357 or AC205536.3_FG003 or GRMZM2G013357 or LOC100191305 [GRMZM2G004161] or GRMZM2G013357 or LOC103646156 [GRMZM2G078373] or GRMZM2G013357 or AC210173.4_FG005 or GRMZM2G013357 or GRMZM2G012966 or LOC100193602 [GRMZM2G057086] or LOC100272666 [GRMZM2G012391] or LOC100193602 [GRMZM2G057086] or LOC100126887 [GRMZM2G167986] or LOC100193602 [GRMZM2G057086] or LOC100501739 [GRMZM2G013082] or LOC100193602 [GRMZM2G057086] or LOC100273063 [GRMZM2G070109] or LOC100193602 [GRMZM2G057086] or LOC100273463 [GRMZM2G350020] or LOC100193602 [GRMZM2G057086] or AC205536.3_FG003 or LOC100193602 [GRMZM2G057086] or LOC100191305 [GRMZM2G004161] or LOC100193602 [GRMZM2G057086] or LOC103646156 [GRMZM2G078373] or LOC100193602 [GRMZM2G057086] or AC210173.4_FG005 or LOC100193602 [GRMZM2G057086] or GRMZM2G012966 or LOC100272666 [GRMZM2G012391] or LOC100126887 [GRMZM2G167986] or LOC100272666 [GRMZM2G012391] or LOC100501739 [GRMZM2G013082] or LOC100272666 [GRMZM2G012391] or LOC100273063 [GRMZM2G070109] or LOC100272666 [GRMZM2G012391] or LOC100273463 [GRMZM2G350020] or LOC100272666 [GRMZM2G012391] or AC205536.3_FG003 or LOC100272666 [GRMZM2G012391] or LOC100191305 [GRMZM2G004161] or LOC100272666 [GRMZM2G012391] or LOC103646156 [GRMZM2G078373] or LOC100272666 [GRMZM2G012391] or AC210173.4_FG005 or LOC100272666 [GRMZM2G012391] or GRMZM2G012966 or LOC100126887 [GRMZM2G167986] or LOC100501739 [GRMZM2G013082] or LOC100126887 [GRMZM2G167986] or LOC100273063 [GRMZM2G070109] or LOC100126887 [GRMZM2G167986] or LOC100273463 [GRMZM2G350020] or LOC100126887 [GRMZM2G167986] or AC205536.3_FG003 or LOC100126887 [GRMZM2G167986] or LOC100191305 [GRMZM2G004161] or LOC100126887 [GRMZM2G167986] or LOC103646156 [GRMZM2G078373] or LOC100126887 [GRMZM2G167986] or AC210173.4_FG005 or LOC100126887 [GRMZM2G167986] or GRMZM2G012966 or LOC100501739 [GRMZM2G013082] or LOC100273063 [GRMZM2G070109] or LOC100501739 [GRMZM2G013082] or LOC100273463 [GRMZM2G350020] or LOC100501739 [GRMZM2G013082] or AC205536.3_FG003 or LOC100501739 [GRMZM2G013082] or LOC100191305 [GRMZM2G004161] or LOC100501739 [GRMZM2G013082] or LOC103646156 [GRMZM2G078373] or LOC100501739 [GRMZM2G013082] or AC210173.4_FG005 or LOC100501739 [GRMZM2G013082] or GRMZM2G012966 or LOC100273063 [GRMZM2G070109] or LOC100273463 [GRMZM2G350020] or LOC100273063 [GRMZM2G070109] or AC205536.3_FG003 or LOC100273063 [GRMZM2G070109] or LOC100191305 [GRMZM2G004161] or LOC100273063 [GRMZM2G070109] or LOC103646156 [GRMZM2G078373] or LOC100273063 [GRMZM2G070109] or AC210173.4_FG005 or LOC100273063 [GRMZM2G070109] or GRMZM2G012966 or LOC100273463 [GRMZM2G350020] or AC205536.3_FG003 or LOC100273463 [GRMZM2G350020] or LOC100191305 [GRMZM2G004161] or LOC100273463 [GRMZM2G350020] or LOC103646156 [GRMZM2G078373] or LOC100273463 [GRMZM2G350020] or AC210173.4_FG005 or LOC100273463 [GRMZM2G350020] or GRMZM2G012966 or AC205536.3_FG003 or LOC100191305 [GRMZM2G004161] or AC205536.3_FG003 or LOC103646156 [GRMZM2G078373] or AC205536.3_FG003 or AC210173.4_FG005 or AC205536.3_FG003 or GRMZM2G012966 or LOC100191305 [GRMZM2G004161] or LOC103646156 [GRMZM2G078373] or LOC100191305 [GRMZM2G004161] or AC210173.4_FG005 or LOC100191305 [GRMZM2G004161] or GRMZM2G012966 or LOC103646156 [GRMZM2G078373] or AC210173.4_FG005 or LOC103646156 [GRMZM2G078373] or GRMZM2G012966 or AC210173.4_FG005 or GRMZM2G012966

34. ATP sphingosine 1-phosphotransferase|sphingosine kinase (R01926[r])
   ATP + Sphingosine <=> ADP + Sphingosine 1-Phosphate  ( Bundle sheath plasma membrane)
   Genes: LOC100383275 [GRMZM2G057475]

35. sphingosine-1-phosphate palmitaldehyde-lyase (phosphoethanolamine-forming) (R06516[r])
   Sphingosine 1-Phosphate => Ethanolamine Phosphate + Hexadecenal  ( Bundle sheath plasma membrane)
   Genes: LOC100281847 [GRMZM2G044337]

36. 3-sn-phosphatidate phosphohydrolase (R06521[r])
   H2O + Sphingosine 1-Phosphate <=> Orthophosphate + Sphingosine  ( Bundle sheath plasma membrane)
   Genes: LOC100382483 [GRMZM2G079658]

37. ATP sphingosine 1-phosphotransferase|sphingosine kinase (R01926[s])
   ATP + Sphingosine <=> ADP + Sphingosine 1-Phosphate  ( Mesophyll plasma membrane)
   Genes: LOC100383275 [GRMZM2G057475]

38. sphingosine-1-phosphate palmitaldehyde-lyase (phosphoethanolamine-forming) (R06516[s])
   Sphingosine 1-Phosphate => Ethanolamine Phosphate + Hexadecenal  ( Mesophyll plasma membrane)
   Genes: LOC100281847 [GRMZM2G044337]

39. 3-sn-phosphatidate phosphohydrolase (R06521[s])
   H2O + Sphingosine 1-Phosphate <=> Orthophosphate + Sphingosine  ( Mesophyll plasma membrane)
   Genes: LOC100382483 [GRMZM2G079658]

40. UDP-alpha-D-galactose beta-D-glucosyl-(1&lt ->1)-ceramide 4-beta-D-galactosyltransferase (R03354[p])
   UDP-Alpha-D-Galactose + Beta-D-Glucosyl-(11)-Ceramide <=> UDP + Beta-D-Galactosyl-(1-4)-Beta-D-Glucosyl-(1-1)-Ceramide  ( Bundle sheath plastid)
   Genes: LOC100280338 [GRMZM2G430680]

41. beta-D-Galactosyl-1,4-beta-D-glucosylceramide galactohydrolase (R03355[p])
   H2O + Beta-D-Galactosyl-(1-4)-Beta-D-Glucosyl-(1-1)-Ceramide => D-Galactose + Beta-D-Glucosyl-(11)-Ceramide  ( Bundle sheath plastid)
   Genes: LOC100272556 [GRMZM2G130375] or GRMZM2G032496

42. UDP-alpha-D-galactose beta-D-glucosyl-(1&lt ->1)-ceramide 4-beta-D-galactosyltransferase (R03354[q])
   UDP-Alpha-D-Galactose + Beta-D-Glucosyl-(11)-Ceramide <=> UDP + Beta-D-Galactosyl-(1-4)-Beta-D-Glucosyl-(1-1)-Ceramide  ( Mesophyll plastid)
   Genes: LOC100280338 [GRMZM2G430680]

43. beta-D-Galactosyl-1,4-beta-D-glucosylceramide galactohydrolase (R03355[q])
   H2O + Beta-D-Galactosyl-(1-4)-Beta-D-Glucosyl-(1-1)-Ceramide => D-Galactose + Beta-D-Glucosyl-(11)-Ceramide  ( Mesophyll plastid)
   Genes: LOC100272556 [GRMZM2G130375] or GRMZM2G032496